LYSINE METABOLISM in an organism or community that the file does not name
Subsystem of reduced_model_ZeLa_P2_Bio146 (LewisLabUCSD/iCHO3K), a genome-scale metabolic model of an organism or community that the file does not name. It holds 21 reactions and 49 genes.

- h2o + NAD+ + 2,3,4,5-tetrahydropyridine-2-carboxylate ⇌ 2 H+ + NADH + l 2 aminoadipate 6 semialdehyde c6h11no3 in the cytosol. Delta-1-Piperideine-6-carboxylate dehydrogenase, encoded by Aldh7a1.
- H+ + h2o + 2,3,4,5-tetrahydropyridine-2-carboxylate ⇌ l 2 aminoadipate 6 semialdehyde c6h11no3 in the cytosol. AAPSAS, encoded by Aldh7a1.
- h2o + NAD+ + l 2 aminoadipate 6 semialdehyde c6h11no3 ⇌ 2 H+ + NADH + l 2 aminoadipate c6h10no4 in the cytosol. L-2-Aminoadipate-6-semialdehyde:NAD+ 6-oxidoreductase Lysine degradation EC:1.2.1.31, encoded by Aldh7a1.
- 2-oxoglutarate [mitochondrion] + l 2 aminoadipate c6h10no4 [cytosol] ⇌ 2-oxoglutarate [cytosol] + l 2 aminoadipate c6h10no4 [mitochondrion]. L-2-aminoadipate shuttle (cytosol/mitochondria), encoded by Slc25a21.
- 2-oxoglutarate + l 2 aminoadipate c6h10no4 ⇌ l-glutamate(1-) + 2 oxoadipate c6h6o5 in the mitochondrion. 2-aminoadipate transaminase (EC 2.6.1.39), encoded by Aadat.
- CoA + NAD+ + 2 oxoadipate c6h6o5 → NADH + co2 + glutaryl coenzyme a in the mitochondrion. 2-Oxoadipate:lipoamde 2-oxidoreductase(decarboxylating and acceptor-succinylating) (mitochondria) (EC 1.2.1.52, 1.2.4.2, 1.8.1.4), encoded by (Ogdh and Dlst and Dld) or (Ogdhl and Dlst and Dld) or (Dhtkd1 and Dlst and Dld).
- h2o + NAD+ + l-saccharopinate(1-) ⇌ H+ + l-glutamate(1-) + NADH + l 2 aminoadipate 6 semialdehyde c6h11no3 in the mitochondrion. N6-(L-1,3-Dicarboxypropyl)-L-lysine:NAD+ oxidoreductase; N6-(L-1,3-Dicarboxypropyl)-L-lysine:NAD+ oxidoreductase (L-glutamate-forming) Lysine degradation EC:1.5.1.9, encoded by Sccpdh or Aass.
- h2o + NAD+ + l 2 aminoadipate 6 semialdehyde c6h11no3 → 2 H+ + NADH + l 2 aminoadipate c6h10no4 in the mitochondrion. L-aminoadipate-semialdehyde dehydrogenase (NADH), mitochondrial (EC 1.2.1.31), encoded by Aldh7a1.
- o2 + 2-oxoglutarate + 4-trimethylammoniobutanoate → co2 + succinate + l-carnitine in the cytosol. 4-Trimethylammoniobutanoate,2-oxoglutarate:oxygen oxidoreductase (3-hydroxylating) (EC 1.14.11.1), encoded by Bbox1.
- H+ + o2 + 2-oxoglutarate + peptidyl-l-lysine → h2o + co2 + succinate + 5-Hydroxylysine in the cytosol. Protein Lysine, 2-Oxoglutarate:Oxygen Oxidoreductase (5-Hydroxylating), encoded by Plod1 or Plod3 or Plod2 or Cercam.
- gtp c10h12n5o14p3 + 5-Hydroxylysine → gdp c10h12n5o11p2 + 5-phosphonooxy-l-lysine in the cytosol. hydroxylysine kinase (EC 2.7.1.81), encoded by Hykk.
- h2o + 5-phosphonooxy-l-lysine → ammonium + phosphate + l 2 aminoadipate 6 semialdehyde c6h11no3 in the cytosol. 5-phosphonooxy-L-lysine phosphate-lyase (EC 4, 4.2.3.134), encoded by Phykpl.
- o2 + 2-oxoglutarate + n6,n6,n6-trimethyl-l-lysine → co2 + succinate + 3-hydroxy-n6,n6,n6-trimethyl-l-lysine in the cytosol. trimethyllysine dioxygenase (EC 1.14.11.8), encoded by Tmlhe.
- H+ + 3-hydroxy-n6,n6,n6-trimethyl-l-lysine → glycine + 4-trimethylammoniobutanal in the cytosol. glycine hydroxymethyltransferase (EC 4.1.2.-), encoded by Shmt1.
- h2o + NAD+ + 4-trimethylammoniobutanal → 2 H+ + NADH + 4-trimethylammoniobutanoate in the cytosol. 4-trimethylaminobutyraldehyde dehydrogenase (EC 1.2.1.47), encoded by Aldh9a1.
- s-adenosyl-l-methionine + peptidyl-l-lysine → s-adenosyl-l-homocysteine + protein n6-methyl-l-lysine in the cytosol. HMR 6975, encoded by Kmt2e or Kmt2c or Setd1a or Suv39h1 or Dot1l or Kmt2b or Nsd2 or Kmt5b or Ash1l or Kmt2a or Kmt5c or Setdb2 or Setd1b or Setdb1 or Setd7 or Nsd3 or Suv39h2 or Nsd1 or Kmt2d or Ehmt1 or Setd2 or Kmt5a or Smyd3 or Ehmt2.
- s-adenosyl-l-methionine + protein n6-methyl-l-lysine → s-adenosyl-l-homocysteine + protein n6,n6-dimethyl-l-lysine in the cytosol. S-Adenosyl-L-Methionine:Cytochrome-C-L-Lysine N6-Methyltransferase, encoded by Kmt2e or Kmt2c or Setd1a or Suv39h1 or Dot1l or Kmt2b or Nsd2 or Kmt5b or Ash1l or Kmt2a or Kmt5c or Setdb2 or Setd1b or Setdb1 or Setd7 or Nsd3 or Suv39h2 or Nsd1 or Kmt2d or Ehmt1 or Setd2 or Kmt5a or Smyd3 or Ehmt2.
- s-adenosyl-l-methionine + protein n6,n6-dimethyl-l-lysine → s-adenosyl-l-homocysteine + protein n6,n6,n6-trimethyl-l-lysine in the cytosol. S-Adenosyl-L-Methionine:Cytochrome-C-L-Lysine N6-Methyltransferase, encoded by Kmt2e or Kmt2c or Setd1a or Suv39h1 or Dot1l or Kmt2b or Nsd2 or Kmt5b or Ash1l or Kmt2a or Kmt5c or Setdb2 or Setd1b or Setdb1 or Setd7 or Nsd3 or Suv39h2 or Nsd1 or Kmt2d or Ehmt1 or Setd2 or Kmt5a or Smyd3 or Ehmt2.
- h2o + protein n6,n6,n6-trimethyl-l-lysine → H+ + n6,n6,n6-trimethyl-l-lysine in the cytosol. Signal Peptidase I, encoded by Spcs1 or Spcs2 or LOC100766720 or Sec11a or Sec11c.
- H+ + 2-oxoglutarate + NADPH + l-lysinium(1+) → h2o + NADP+ + l-saccharopinate(1-) in the mitochondrion. saccharopine dehydrogenase (NADP, L-lysine forming), mitochondrial (EC 1.5.1.8), encoded by Aass.
- h2o + NADP+ + l-saccharopinate(1-) → H+ + l-glutamate(1-) + NADPH + l 2 aminoadipate 6 semialdehyde c6h11no3 in the mitochondrion. saccharopine dehydrogenase (NAD, L-glutamate forming), mitochondrial (EC 1.5.1.10, 1.5.1.9), encoded by Sccpdh or Aass.